SRR9220541.asm1 (Gibbons-Lab/2021_microbiome_course_data): Cofactor and Prosthetic Group Biosynthesis
Organism: an organism or community that the file does not name
159 reactions and 182 genes.
The model file names no subsystems; reactions are grouped by the subsystem or pathway that their identifiers have in BiGG, VMH, KEGG or MetaCyc, so a group may be only a fragment of its pathway.

1. P-aminobenzoyl-glutamate hydrolase
   4-aminobenzoyl-glutamate + H2O ⇌ 4-Aminobenzoate + L-Glutamate  (cytosol)
   Genes: k141_268_80 and k141_268_81

2. Dihydropteroate synthase, EC 2.5.1.15
   4-Aminobenzoate + 6-hydroxymethyl-dihydropterin pyrophosphate → Dihydropteroate + Diphosphate  (cytosol)
   Genes: k141_128_46

3. Dihydrofolate synthase, EC 6.3.2.12, 6.3.2.17
   ATP + Dihydropteroate + L-Glutamate → ADP + 7,8-Dihydrofolate + H+ + Phosphate  (cytosol)
   Genes: k141_138_130

4. Dihydrofolate reductase, EC 1.5.1.3
   7,8-Dihydrofolate + H+ + NADPH ⇌ NADP+ + 5,6,7,8-Tetrahydrofolate  (cytosol)
   Genes: k141_128_46 or k141_178_6 or k141_280_47 or k141_318_23 or k141_327_63

5. Gamma-glutamylcysteine synthetase, EC 6.3.2.2
   ATP + L-Cysteine + L-Glutamate → ADP + Gamma-L-Glutamyl-L-cysteine + H+ + Phosphate  (cytosol)
   Genes: k141_80_32

6. Glutathione synthetase, EC 6.3.2.3
   ATP + Gamma-L-Glutamyl-L-cysteine + Glycine → ADP + Reduced glutathione + H+ + Phosphate  (cytosol)
   Genes: k141_21_20

7. Formaldehyde glutathione ligase (spontaneous), EC 4.4.1.22
   Formaldehyde + Reduced glutathione ⇌ Hydroxymethylglutathione  (cytosol)
   Genes: none (spontaneous)

8. Formaldehyde dehydrogenase, EC 1.1.1.284
   Hydroxymethylglutathione + NAD+ ⇌ S-Formylglutathione + H+ + NADH  (cytosol)
   Genes: k141_256_15

9. S-Formylglutathione hydralase, EC 3.1.2.12
   S-Formylglutathione + H2O → Formate + Reduced glutathione + H+  (cytosol)
   Genes: k141_244_21 or k141_256_14

10. Glutathione oxidoreductase, EC 1.8.1.7
   Oxidized glutathione + H+ + NADPH ⇌ 2 Reduced glutathione + NADP+  (cytosol)
   Genes: k141_185_175 or k141_23_69 or k141_325_53 or (k141_185_175 and k141_279_41)

11. Glutamyl-tRNA synthetase, EC 6.1.1.17, 6.1.1.24
   ATP + L-Glutamate + TRNA (Glu) → AMP + L-Glutamyl-tRNA(Glu) + Diphosphate  (cytosol)
   Genes: k141_302_35 or k141_318_1

12. Glutamyl-tRNA reductase, EC 1.2.1.70
   L-Glutamyl-tRNA(Glu) + H+ + NADPH → L-Glutamate 1-semialdehyde + NADP+ + TRNA (Glu)  (cytosol)
   Genes: k141_114_7

13. Glutamate-1-semialdehyde aminotransferase, EC 5.4.3.8
   L-Glutamate 1-semialdehyde ⇌ 5-Amino-4-oxopentanoate  (cytosol)
   Genes: k141_40_21

14. Porphobilinogen synthase, EC 4.2.1.24
   2 5-Amino-4-oxopentanoate → 2 H2O + H+ + Porphobilinogen  (cytosol)
   Genes: k141_256_24

15. Hydroxymethylbilane synthase, EC 2.5.1.61, 4.3.1.8
   H2O + 4 Porphobilinogen → Hydroxymethylbilane + 4 Ammonium  (cytosol)
   Genes: k141_63_38

16. Uroporphyrinogen-III synthase, EC 4.2.1.75
   Hydroxymethylbilane → H2O + Uroporphyrinogen III  (cytosol)
   Genes: k141_185_31 or k141_63_37

17. Uroporphyrinogen methyltransferase, EC 2.1.1.107
   2 S-Adenosyl-L-methionine + Uroporphyrinogen III → 2 S-Adenosyl-L-homocysteine + Dihydrosirohydrochlorin + H+  (cytosol)
   Genes: k141_185_31 or k141_63_36

18. Sirohydrochlorin dehydrogenase (NAD), EC 1.3.1.76
   Dihydrosirohydrochlorin + NAD+ → H+ + NADH + Sirohydrochlorin  (cytosol)
   Genes: k141_185_31

19. Sirohydrochlorin ferrochelatase, EC 4.99.1.4
   Fe2+ + Sirohydrochlorin → 3 H+ + Siroheme  (cytosol)
   Genes: k141_185_31

20. Uroporphyrinogen decarboxylase (uroporphyrinogen III), EC 4.1.1.37
   4 H+ + Uroporphyrinogen III → 4 CO2 + Coproporphyrinogen III  (cytosol)
   Genes: k141_210_18

21. Coproporphyrinogen oxidase (O2 required), EC 1.3.3.3
   Coproporphyrinogen III + 2 H+ + O2 → 2 CO2 + 2 H2O + Protoporphyrinogen IX  (cytosol)
   Genes: k141_21_28 or k141_318_33 or (k141_21_28 and k141_284_33)

22. Protoporphyrinogen oxidase (aerobic), EC 1.3.3.4
   1.5 O2 + Protoporphyrinogen IX → 3 H2O + Protoporphyrin  (cytosol)
   Genes: k141_114_5 or k141_63_95

23. Ferrochelatase, EC 4.99.1.1
   Fe2+ + Protoporphyrin → 2 H+ + Protoheme  (cytosol)
   Genes: k141_266_116 or k141_318_28 or k141_96_14

24. Heme O synthase, EC 2.5.1.-
   Farnesyl diphosphate + H2O + Protoheme → Heme O C49H56FeN4O5 + Diphosphate  (cytosol)
   Genes: k141_132_16

25. Protoporphyrinogen oxidase (anaerobic), EC 1.3.3.4
   3 Fumarate + Protoporphyrinogen IX → Protoporphyrin + 3 Succinate  (cytosol)
   Genes: k141_63_95

26. Oxygen Independent coproporphyrinogen-III oxidase, EC 1.3.98.3, 1.3.99.22
   2 S-Adenosyl-L-methionine + Coproporphyrinogen III → 2 CO2 + 2 5'-Deoxyadenosine + 2 L-Methionine + Protoporphyrinogen IX  (cytosol)
   Genes: k141_21_28 or k141_284_33

27. 5'-deoxyadenosine nuclosidase
   5'-Deoxyadenosine + H2O → 5'-deoxyribose + Adenine  (cytosol)
   Genes: k141_40_26

28. O-Phospho-4-hydroxy-L-threonine:2-oxoglutarate aminotransferase, EC 2.6.1.52
   L-Glutamate + 2-Oxo-3-hydroxy-4-phosphobutanoate ⇌ 2-Oxoglutarate + O-Phospho-4-hydroxy-L-threonine  (cytosol)
   Genes: k141_173_8

29. 2-oxoglutarate decarboxylase, EC 4.1.1.71
   2-Oxoglutarate + H+ + Thiamine diphosphate → CO2 + Succinate semialdehyde-thiamin diphosphate anion  (cytosol)
   Genes: k141_138_80

30. 2-succinyl-6-hydroxy-2,4-cyclohexadiene 1-carboxylate synthase
   Isochorismate + Succinate semialdehyde-thiamin diphosphate anion → 2-Succinyl-6-hydroxy-2,4-cyclohexadiene-1-carboxylate + Pyruvate + Thiamine diphosphate  (cytosol)
   Genes: k141_138_80

31. O-succinylbenzoate-CoA synthase, EC 4.2.1.113
   2-Succinyl-6-hydroxy-2,4-cyclohexadiene-1-carboxylate → H2O + O-Succinylbenzoate  (cytosol)
   Genes: k141_138_41 or k141_138_77

32. O-succinylbenzoate-CoA ligase, EC 6.2.1.26
   ATP + CoA + O-Succinylbenzoate → AMP + Diphosphate + O-Succinylbenzoyl-CoA  (cytosol)
   Genes: k141_138_76 or k141_327_74

33. 1,4-dihydroxy-2-napthoyl-CoA synthase
   H+ + O-Succinylbenzoyl-CoA → 1,4-dihydroxy-2-napthoyl-CoA + H2O  (cytosol)
   Genes: k141_138_78

34. 1,4-dihydroxy-2-napthoyl-CoA thioesterase
   1,4-dihydroxy-2-napthoyl-CoA + H2O → CoA + 1,4-Dihydroxy-2-naphthoate + H+  (cytosol)
   Genes: k141_261_139 or k141_279_10

35. 1,4-dihydroxy-2-naphthoate octaprenyltransferase
   1,4-Dihydroxy-2-naphthoate + All-trans-Octaprenyl diphosphate → 2-Demethylmenaquinone 8 + CO2 + H+ + Diphosphate  (cytosol)
   Genes: k141_286_16

36. S-adenosylmethione:2-demethylmenaquinone methyltransferase
   2-Demethylmenaquinone 8 + S-Adenosyl-L-methionine → S-Adenosyl-L-homocysteine + H+ + Menaquinone 8  (cytosol)
   Genes: k141_63_80

37. L-aspartate oxidase
   L-Aspartate + Menaquinone 8 → H+ + Iminoaspartate + Menaquinol 8  (cytosol)
   Genes: k141_304_55

38. Quinolinate synthase, EC 2.5.1.72
   Dihydroxyacetone phosphate + Iminoaspartate → 2 H2O + Phosphate + Quinolinate  (cytosol)
   Genes: k141_261_132

39. Nicotinate-nucleotide diphosphorylase (carboxylating), EC 2.4.2.19
   2 H+ + 5-Phospho-alpha-D-ribose 1-diphosphate + Quinolinate → CO2 + Nicotinate D-ribonucleotide + Diphosphate  (cytosol)
   Genes: k141_327_5

40. 1,4-dihydroxy-2-naphthoate octaprenyltransferase, EC 2.5.1.74
   1,4-Dihydroxy-2-naphthoate + H+ + All-trans-Octaprenyl diphosphate → 2-Demethylmenaquinol 8 + CO2 + Diphosphate  (cytosol)
   Genes: k141_23_34 or k141_80_86

41. S-adenosylmethione:2-demthylmenaquinole methyltransferase (menaquinone 8), EC 2.1.1.163
   2-Demethylmenaquinol 8 + S-Adenosyl-L-methionine → S-Adenosyl-L-homocysteine + H+ + Menaquinol 8  (cytosol)
   Genes: k141_63_80

42. Naphthoate synthase, EC 4.1.3.36
   O-Succinylbenzoyl-CoA → CoA + 1,4-Dihydroxy-2-naphthoate  (cytosol)
   Genes: k141_138_78 or k141_327_75

43. 1-deoxy-D-xylulose 5-phosphate synthase, EC 2.2.1.7
   Glyceraldehyde 3-phosphate + H+ + Pyruvate → CO2 + 1-deoxy-D-xylulose 5-phosphate  (cytosol)
   Genes: k141_132_27

44. 1-deoxy-D-xylulose reductoisomerase, EC 1.1.1.267
   1-deoxy-D-xylulose 5-phosphate + H+ + NADPH → 2-C-methyl-D-erythritol 4-phosphate + NADP+  (cytosol)
   Genes: k141_40_38

45. 2-C-methyl-D-erythritol 4-phosphate cytidylyltransferase, EC 2.7.7.60
   2-C-methyl-D-erythritol 4-phosphate + CTP + H+ → 4-(cytidine 5'-diphospho)-2-C-methyl-D-erythritol + Diphosphate  (cytosol)
   Genes: k141_80_93 or k141_80_94

46. 4-(cytidine 5'-diphospho)-2-C-methyl-D-erythritol kinase, EC 2.7.1.148
   4-(cytidine 5'-diphospho)-2-C-methyl-D-erythritol + ATP → 2-phospho-4-(cytidine 5'-diphospho)-2-C-methyl-D-erythritol + ADP + H+  (cytosol)
   Genes: k141_114_9

47. 2-C-methyl-D-erythritol 2,4-cyclodiphosphate synthase, EC 4.6.1.12
   2-phospho-4-(cytidine 5'-diphospho)-2-C-methyl-D-erythritol → 2-C-methyl-D-erythritol 2,4-cyclodiphosphate + CMP  (cytosol)
   Genes: k141_80_93

48. 2C-methyl-D-erythritol 2,4 cyclodiphosphate dehydratase
   2-C-methyl-D-erythritol 2,4-cyclodiphosphate + NADH → 1-hydroxy-2-methyl-2-(E)-butenyl 4-diphosphate + H2O + NAD+  (cytosol)
   Genes: k141_167_62

49. 1-hydroxy-2-methyl-2-(E)-butenyl 4-diphosphate reductase (dmpp), EC 1.17.1.2
   1-hydroxy-2-methyl-2-(E)-butenyl 4-diphosphate + H+ + NADH → Dimethylallyl diphosphate + H2O + NAD+  (cytosol)
   Genes: k141_18_3 or k141_327_82

50. Dimethylallyltranstransferase, EC 2.5.1.1
   Dimethylallyl diphosphate + Isopentenyl diphosphate → Geranyl diphosphate + Diphosphate  (cytosol)
   Genes: k141_128_36 or k141_132_26

51. Geranyltranstransferase, EC 2.5.1.10
   Geranyl diphosphate + Isopentenyl diphosphate → Farnesyl diphosphate + Diphosphate  (cytosol)
   Genes: k141_128_36 or k141_132_26 or k141_40_39

52. Octaprenyl pyrophosphate synthase, EC 2.5.1.90
   Farnesyl diphosphate + 5 Isopentenyl diphosphate → All-trans-Octaprenyl diphosphate + 5 Diphosphate  (cytosol)
   Genes: k141_128_36

53. Hydroxybenzoate octaprenyltransferase, EC 2.5.1.39
   4-Hydroxybenzoate + All-trans-Octaprenyl diphosphate → 3-Octaprenyl-4-hydroxybenzoate + Diphosphate  (cytosol)
   Genes: k141_286_16

54. Octaprenyl-hydroxybenzoate decarboxylase, EC 4.1.1.98
   3-Octaprenyl-4-hydroxybenzoate + H+ → 2-Octaprenylphenol + CO2  (cytosol)
   Genes: k141_138_126 or k141_63_88 or k141_80_86 or (k141_138_126 and k141_63_88)

55. 2-Octaprenylphenol hydroxylase
   2-Octaprenylphenol + 0.5 O2 → 2-Octaprenyl-6-hydroxyphenol  (cytosol)
   Genes: k141_63_82

56. 2-Octaprenylphenol hydroxylase (NADPH)
   2-Octaprenylphenol + H+ + NADPH + O2 → 2-Octaprenyl-6-hydroxyphenol + H2O + NADP+  (cytosol)
   Genes: k141_184_20

57. Undecaprenyl diphosphate synthase, EC 2.5.1.31
   Farnesyl diphosphate + 8 Isopentenyl diphosphate + H+ → 8 Diphosphate + Undecaprenyl diphosphate  (cytosol)
   Genes: k141_40_39 or (k141_128_36 and k141_40_39)

58. Isopentenyl-diphosphate D-isomerase, EC 5.3.3.2
   Isopentenyl diphosphate ⇌ Dimethylallyl diphosphate  (cytosol)
   Genes: k141_184_36 or k141_325_58

59. 1-hydroxy-2-methyl-2-(E)-butenyl 4-diphosphate reductase (ipdp), EC 1.17.1.2
   1-hydroxy-2-methyl-2-(E)-butenyl 4-diphosphate + H+ + NADH → H2O + Isopentenyl diphosphate + NAD+  (cytosol)
   Genes: k141_18_3 or k141_327_82

60. Pyridoxine 5'-phosphate synthase
   1-deoxy-D-xylulose 5-phosphate + NAD+ + O-Phospho-4-hydroxy-L-threonine → CO2 + 2 H2O + H+ + NADH + Pyridoxine 5'-phosphate + Phosphate  (cytosol)
   Genes: k141_327_57 or (k141_304_45 and k141_327_57)

61. Pyridoxine 5'-phosphate oxidase, EC 1.4.3.5
   O2 + Pyridoxine 5'-phosphate → Hydrogen peroxide + Pyridoxal 5'-phosphate  (cytosol)
   Genes: k141_279_58

62. D-alanine transaminase
   D-Alanine + Pyridoxal 5'-phosphate → Pyridoxamine 5'-phosphate + Pyruvate  (cytosol)
   Genes: k141_261_6 or k141_304_32 or (k141_261_6 and k141_304_32)

63. Pyridoxamine 5'-phosphate oxidase, EC 1.4.3.5
   H2O + O2 + Pyridoxamine 5'-phosphate → Hydrogen peroxide + Ammonium + Pyridoxal 5'-phosphate  (cytosol)
   Genes: k141_279_58

64. Alanine transaminase
   L-Alanine + Pyridoxal 5'-phosphate → Pyridoxamine 5'-phosphate + Pyruvate  (cytosol)
   Genes: k141_261_6 or k141_304_32 or (k141_261_6 and k141_304_32)

65. Pyridoxal 5-phosphate phosphatase, EC 3.1.3.74
   H2O + Pyridoxal 5'-phosphate → Phosphate + Pyridoxal  (cytosol)
   Genes: k141_261_116 or k141_283_15 or k141_302_30 or k141_63_58

66. Pyridoxal kinase, EC 2.7.1.35
   ATP + Pyridoxal → ADP + H+ + Pyridoxal 5'-phosphate  (cytosol)
   Genes: k141_279_60 or k141_318_16

67. Pyridoxine 5-phosphate phosphatase, EC 3.1.3.74
   H2O + Pyridoxine 5'-phosphate → Phosphate + Pyridoxine  (cytosol)
   Genes: k141_261_116

68. Pyridoxine kinase, EC 2.7.1.35
   ATP + Pyridoxine → ADP + H+ + Pyridoxine 5'-phosphate  (cytosol)
   Genes: k141_279_60 or k141_318_16

69. Thiazole phosphate synthesis
   ATP + L-Cysteine + 1-deoxy-D-xylulose 5-phosphate + L-Tyrosine → 4-Hydroxy-benzyl alcohol + 4-Methyl-5-(2-phosphoethyl)-thiazole + L-Alanine + AMP + CO2 + H2O + H+ + Diphosphate  (cytosol)
   Genes: k141_132_30 or k141_210_11 or k141_261_53 or k141_279_16 or k141_304_9 or (k141_132_24 and k141_210_13) or (k141_210_13 and k141_279_16) or (k141_210_13 and k141_304_9) or (k141_261_53 and k141_279_16) or (k141_261_53 and k141_304_9) or (k141_132_24 and k141_210_11 and k141_304_9) or (k141_132_23 and k141_132_24 and k141_210_10 and k141_210_11 and k141_210_13) or (k141_132_24 and k141_210_10 and k141_210_11 and k141_210_13 and k141_304_9) or (k141_132_24 and k141_210_10 and k141_210_11 and k141_210_12 and k141_210_13 and k141_304_9)

70. Thiamine-phosphate diphosphorylase, EC 2.5.1.3
   2-Methyl-4-amino-5-hydroxymethylpyrimidine diphosphate + 4-Methyl-5-(2-phosphoethyl)-thiazole + H+ → Diphosphate + Thiamin monophosphate  (cytosol)
   Genes: k141_210_14 or k141_253_6

71. Thiamine-phosphate kinase, EC 2.7.4.16
   ATP + Thiamin monophosphate → ADP + Thiamine diphosphate  (cytosol)
   Genes: k141_132_24 or k141_132_30

72. Thiamin pyrophosphatase, EC 3.6.1.-, 3.6.1.15
   H2O + Thiamine diphosphate → H+ + Phosphate + Thiamin monophosphate  (cytosol)
   Genes: k141_21_27 or k141_266_10

73. Biotin synthase (ala-L producing)
   L-Cysteine + Dethiobiotin ⇌ L-Alanine + Biotin + 2 H+  (cytosol)
   Genes: k141_261_106

74. Biotin synthase, EC 2.8.1.6
   Dethiobiotin + 2 Sulfur ⇌ Biotin + Hydrogen sulfide  (cytosol)
   Genes: k141_261_106

75. 2-succinyl-5-enolpyruvyl-6-hydroxy-3-cyclohexene-1-carboxylate synthase, EC 2.2.1.9
   2-Oxoglutarate + H+ + Isochorismate → 2-succinyl-5-enolpyruvyl-6-hydroxy-3-cyclohexene-1-carboxylate + CO2  (cytosol)
   Genes: k141_138_80

76. 2-succinyl-6-hydroxy-2,4-cyclohexadiene 1-carboxylate synthase, EC 4.2.99.20
   2-succinyl-5-enolpyruvyl-6-hydroxy-3-cyclohexene-1-carboxylate → 2-Succinyl-6-hydroxy-2,4-cyclohexadiene-1-carboxylate + Pyruvate  (cytosol)
   Genes: k141_138_79 or k141_138_80

77. 4-Hydroxy-L-threonine synthase, EC 4.2.3.1
   H2O + O-Phospho-4-hydroxy-L-threonine → 4-Hydroxy-L-threonine + Phosphate  (cytosol)
   Genes: k141_214_6

78. 4-Hydroxy-L-threonine kinase, EC 2.7.1
   4-Hydroxy-L-threonine + ATP → ADP + H+ + O-Phospho-4-hydroxy-L-threonine  (cytosol)
   Genes: k141_214_7

79. 4-amino-4-deoxychorismate synthase, EC 2.6.1.85
   Chorismate + L-Glutamine → 4-amino-4-deoxychorismate + L-Glutamate  (cytosol)
   Genes: k141_176_120 or k141_185_23 or (k141_176_120 and k141_185_23)

80. 4-aminobenzoate synthase, EC 4.1.3.38
   4-amino-4-deoxychorismate → 4-Aminobenzoate + H+ + Pyruvate  (cytosol)
   Genes: k141_176_120 or k141_185_23 or k141_266_48 or k141_266_49 or k141_286_15

81. Adenosyl cobinamide kinase, EC 2.7.1.156
   Adenosyl cobinamide + ATP → Adenosyl cobinamide phosphate + ADP + H+  (cytosol)
   Genes: k141_22_2 or k141_266_39

82. 4-amino-2-methyl-5-phosphomethylpyrimidine synthetase
   5-amino-1-(5-phospho-D-ribosyl)imidazole + H2O + NAD+ → 4-Amino-2-methyl-5-phosphomethylpyrimidine + 2 Formate + 3 H+ + NADH  (cytosol)
   Genes: k141_210_15

83. Phosphomethylpyrimidine kinase, EC 2.7.4.7
   4-Amino-2-methyl-5-phosphomethylpyrimidine + ATP → 2-Methyl-4-amino-5-hydroxymethylpyrimidine diphosphate + ADP  (cytosol)
   Genes: k141_253_6

84. 2-Methyl-4-amino-5-hydroxymethylpyrimidine diphosphatase
   2-Methyl-4-amino-5-hydroxymethylpyrimidine diphosphate + H2O → 4-Amino-2-methyl-5-phosphomethylpyrimidine + H+ + Phosphate  (cytosol)
   Genes: k141_266_10 or k141_283_15

85. Aspartate 1-decarboxylase, EC 4.1.1.11, 4.1.1.15
   L-Aspartate + H+ → Beta-Alanine + CO2  (cytosol)
   Genes: k141_137_1 or k141_265_6

86. Pantothenate synthase, EC 6.3.2.1
   Beta-Alanine + ATP + (R)-Pantoate → AMP + H+ + (R)-Pantothenate + Diphosphate  (cytosol)
   Genes: k141_265_3

87. Pantothenate kinase, EC 2.7.1.33
   ATP + (R)-Pantothenate → D-4'-Phosphopantothenate + ADP + H+  (cytosol)
   Genes: k141_32_3

88. Phosphopantothenate-cysteine ligase, EC 6.3.2.5
   D-4'-Phosphopantothenate + CTP + L-Cysteine → N-((R)-4-Phosphopantothenoyl)-L-cysteine + CMP + H+ + Diphosphate  (cytosol)
   Genes: k141_325_27

89. Phosphopantothenoylcysteine decarboxylase, EC 4.1.1.36
   N-((R)-4-Phosphopantothenoyl)-L-cysteine + H+ → CO2 + Pantetheine 4'-phosphate  (cytosol)
   Genes: k141_325_27

90. Pantetheine-phosphate adenylyltransferase, EC 2.7.7.3
   ATP + H+ + Pantetheine 4'-phosphate → Dephospho-CoA + Diphosphate  (cytosol)
   Genes: k141_325_32

91. Dephospho-CoA kinase, EC 2.7.1.24
   ATP + Dephospho-CoA → ADP + CoA + H+  (cytosol)
   Genes: k141_327_10

92. L-aspartate oxidase
   L-Aspartate + Ubiquinone-8 → H+ + Iminoaspartate + Ubiquinol-8  (cytosol)
   Genes: k141_304_55

93. L-aspartate oxidase, EC 1.5.99
   L-Aspartate + Fumarate → H+ + Iminoaspartate + Succinate  (cytosol)
   Genes: k141_304_55

94. L-aspartate oxidase, EC 1.4.3.16
   L-Aspartate + O2 → Hydrogen peroxide + H+ + Iminoaspartate  (cytosol)
   Genes: k141_304_55

95. Biotin synthase, EC 2.8.1.6
   S-Adenosyl-L-methionine + Dethiobiotin + Sulfur → Biotin + 5'-Deoxyadenosine + H+ + L-Methionine  (cytosol)
   Genes: k141_261_106

96. Chorismate pyruvate lyase, EC 4.1.3.40
   Chorismate → 4-Hydroxybenzoate + Pyruvate  (cytosol)
   Genes: k141_266_49 or k141_286_15

97. Cob I yrinate a c diamide adenosyltransferase 1
   ATP + Cob-I-yrinate-a-c-diamide + H+ ⇌ Adenosyl-cobyrinate-a-c-diamide + Inorganic triphosphate  (cytosol)
   Genes: k141_141_8 or k141_268_14

98. Cob I yrinate a c diamide adenosyltransferase 2
   ATP + Cob-I-yrinate-a-c-diamide + H2O → Adenosyl-cobyrinate-a-c-diamide + Phosphate + Diphosphate  (cytosol)
   Genes: k141_318_47

99. 3,4-Dihydroxy-2-butanone-4-phosphate synthase, EC 4.1.99.12
   D-Ribulose 5-phosphate → 3,4-dihydroxy-2-butanone 4-phosphate + Formate  (cytosol)
   Genes: k141_268_23 or k141_99_32

100. Riboflavin synthase, EC 2.5.1.78, 2.5.1.9
   4-(1-D-Ribitylamino)-5-aminouracil + 3,4-dihydroxy-2-butanone 4-phosphate → 6,7-Dimethyl-8-(1-D-ribityl)lumazine + 2 H2O + Phosphate  (cytosol)
   Genes: k141_132_32 or k141_279_32 or (k141_132_32 and k141_279_32)

101. Riboflavin synthase, EC 2.5.1.9
   2 6,7-Dimethyl-8-(1-D-ribityl)lumazine → 4-(1-D-Ribitylamino)-5-aminouracil + Riboflavin C17H20N4O6  (cytosol)
   Genes: k141_132_32 or k141_279_32 or (k141_132_32 and k141_279_32)

102. Flavin reductase, EC 1.5.1.30, 1.5.1.41
   H+ + NADPH + Riboflavin C17H20N4O6 → NADP+ + Reduced riboflavin  (cytosol)
   Genes: k141_63_89 or (k141_80_111 and k141_80_112)

103. Flavin reductase (NAD), EC 1.5.1.36, 1.5.1.41
   H+ + NADH + Riboflavin C17H20N4O6 → NAD+ + Reduced riboflavin  (cytosol)
   Genes: k141_63_89

104. Riboflavin kinase, EC 2.7.1.26
   ATP + Riboflavin C17H20N4O6 → ADP + FMN C17H19N4O9P + H+  (cytosol)
   Genes: k141_327_86

105. FMN adenylyltransferase, EC 2.7.7.2
   ATP + FMN C17H19N4O9P + H+ → FAD + Diphosphate  (cytosol)
   Genes: k141_327_86

106. FMN reductase, EC 1.5.1.-, 1.5.1.36, 1.5.1.39, 1.5.1.41, 1.5.1.42
   FMN C17H19N4O9P + H+ + NADH → Reduced FMN + NAD+  (cytosol)
   Genes: k141_18_29 or k141_23_26 or k141_63_89

107. FMN reductase, EC 1.5.1.-, 1.5.1.38, 1.5.1.39
   FMN C17H19N4O9P + H+ + NADPH → Reduced FMN + NADP+  (cytosol)
   Genes: k141_18_29 or k141_63_89 or (k141_80_111 and k141_80_112)

108. 2,3-dihydroxybenzoylserine hydrolase
   2,3-dihydroxybenzoylserine + H2O → 2,3-Dihydroxybenzoate + L-Serine  (cytosol)

109. 2,3-dihydro-2,3-dihydroxybenzoate dehydrogenase, EC 1.3.1.28
   2,3-Dihydro-2,3-dihydroxybenzoate + NAD+ ⇌ 2,3-Dihydroxybenzoate + H+ + NADH  (cytosol)
   Genes: k141_249_32 or k141_266_52

110. 2,3-dihydroxybenzoate adenylate synthase, EC 2.7.7.58
   2,3-Dihydroxybenzoate + ATP + H+ → (2,3-Dihydroxybenzoyl)adenylate + Diphosphate  (cytosol)
   Genes: k141_249_34

111. Enterochelin synthase
   3 (2,3-Dihydroxybenzoyl)adenylate + 3 L-seryl-AMP → 6 AMP + Enterochelin + 10 H+  (cytosol)
   Genes: k141_249_46

112. (L-seryl)adenylate synthase
   ATP + H+ + L-Serine ⇌ Diphosphate + L-seryl-AMP  (cytosol)
   Genes: k141_249_42

113. Dihydromonapterin reductase
   Dihydromonapterin + H+ + NADPH → NADP+ + Tetrahydromonapterin  (cytosol)
   Genes: k141_178_6

114. DTBTST
   2 S-Adenosyl-L-methionine + Dethiobiotin + Sulfur → Biotin + 2 5'-Deoxyadenosine + 2 L-Methionine  (cytosol)
   Genes: k141_261_106

115. 1-Deoxy-D-xylulose kinase, EC 2.7.1
   ATP + 1-deoxy-D-xylulose → ADP + 1-deoxy-D-xylulose 5-phosphate + H+  (cytosol)
   Genes: k141_247_34

116. Erythrose 4-phosphate dehydrogenase, EC 1.2.1.72
   D-Erythrose 4-phosphate + H2O + NAD+ ⇌ 4-Phospho-D-erythronate + 2 H+ + NADH  (cytosol)
   Genes: k141_176_87 or k141_274_5

117. Erythronate 4-phosphate (4per) dehydrogenase, EC 1.1.1.290
   4-Phospho-D-erythronate + NAD+ ⇌ H+ + NADH + 2-Oxo-3-hydroxy-4-phosphobutanoate  (cytosol)
   Genes: k141_138_135 or k141_184_14

118. FAD reductase, EC 1.5.1.36, 1.5.1.37, 1.5.1.45
   FAD + H+ + NADH → FADH2 + NAD+  (cytosol)
   Genes: k141_63_89

119. FAD reductase, EC 1.5.1.30, 1.5.1.45
   FAD + H+ + NADPH → FADH2 + NADP+  (cytosol)
   Genes: k141_80_111 and k141_80_112

120. GDP diphosphokinase, EC 2.7.6.5
   ATP + GDP → AMP + H+ + Guanosine 3',5'-bis(diphosphate)  (cytosol)
   Genes: k141_280_92 or k141_325_15

121. Guanosine-3',5'-bis(diphosphate) 3'-diphosphatase, EC 3.1.7.2
   H2O + Guanosine 3',5'-bis(diphosphate) → GDP + Diphosphate  (cytosol)
   Genes: k141_280_95 or k141_325_15

122. Glutathione hydralase (periplasmic), EC 3.4.19.13
   Reduced glutathione + H2O → Cys Gly + L-Glutamate  (periplasm)
   Genes: k141_185_105

123. GTP cyclohydrolase I, EC 3.5.4.16
   GTP + H2O → 2-Amino-4-hydroxy-6-(erythro-1,2,3-trihydroxypropyl)dihydropteridine triphosphate + Formate + H+  (cytosol)
   Genes: k141_244_20 or k141_40_9

124. Dihydroneopterin triphosphate pyrophosphatase, EC 3.6.1.67
   2-Amino-4-hydroxy-6-(erythro-1,2,3-trihydroxypropyl)dihydropteridine triphosphate + H2O → Dihydroneopterin monophosphate + H+ + Diphosphate  (cytosol)
   Genes: k141_176_174 or k141_176_68 or k141_280_44 or k141_327_13 or k141_61_33 or k141_63_54

125. Dihydroneopterin monophosphate dephosphorylase, EC 3.6.1.-
   Dihydroneopterin monophosphate + H2O → Dihydroneopterin + Phosphate  (cytosol)
   Genes: k141_176_174 or k141_256_35 or k141_280_44 or k141_61_33 or k141_63_54

126. Dihydroneopterin aldolase reversible, EC 4.1.2.25
   Dihydroneopterin ⇌ 6-hydroxymethyl dihydropterin + Glycolaldehyde  (cytosol)
   Genes: k141_23_52 or k141_99_21

127. 6-hydroxymethyl-dihydropterin pyrophosphokinase, EC 2.7.6.3
   6-hydroxymethyl dihydropterin + ATP → 6-hydroxymethyl-dihydropterin pyrophosphate + AMP + H+  (cytosol)
   Genes: k141_128_46 or k141_40_9

128. GTP cyclohydrolase II (25drapp), EC 3.5.4.25
   GTP + 3 H2O → 2,5-Diamino-6-(ribosylamino)-4-(3H)-pyrimidinone 5'-phosphate + Formate + 2 H+ + Diphosphate  (cytosol)
   Genes: k141_268_23 or k141_99_32

129. Diaminohydroxyphosphoribosylaminopryrimidine deaminase (25drapp), EC 3.5.4.26
   2,5-Diamino-6-(ribosylamino)-4-(3H)-pyrimidinone 5'-phosphate + H2O + H+ → 5-Amino-6-(5'-phosphoribosylamino)uracil + Ammonium  (cytosol)
   Genes: k141_132_33

130. 5-amino-6-(5-phosphoribosylamino)uracil reductase, EC 1.1.1.193
   5-Amino-6-(5'-phosphoribosylamino)uracil + H+ + NADPH → 5-Amino-6-(5'-phosphoribitylamino)uracil + NADP+  (cytosol)
   Genes: k141_132_33

131. Pyrimidine phosphatase, EC 3.1.3.-, 3.1.3.104
   5-Amino-6-(5'-phosphoribitylamino)uracil + H2O → 4-(1-D-Ribitylamino)-5-aminouracil + Phosphate  (cytosol)
   Genes: k141_132_32 or k141_261_33 or k141_45_12 or k141_63_46

132. GTP diphosphokinase, EC 2.7.6.5
   ATP + GTP → AMP + Guanosine 3'-diphosphate 5'-triphosphate + H+  (cytosol)
   Genes: k141_280_92 or k141_325_15

133. Guanosine 3'-diphosphate 5'-triphosphate 3'-diphosphatase, EC 3.1.7.2
   Guanosine 3'-diphosphate 5'-triphosphate + H2O → GTP + Diphosphate  (cytosol)
   Genes: k141_280_95 or k141_325_15

134. Guanosine-5'-triphosphate,3'-diphosphate diphosphatase, EC 3.6.1.11, 3.6.1.40
   Guanosine 3'-diphosphate 5'-triphosphate + H2O → H+ + Phosphate + Guanosine 3',5'-bis(diphosphate)  (cytosol)
   Genes: k141_167_45 or k141_63_14

135. Hydroxyethylthiazole kinase, EC 2.7.1.50
   4-Methyl-5-(2-hydroxyethyl)-thiazole + ATP → 4-Methyl-5-(2-phosphoethyl)-thiazole + ADP + H+  (cytosol)
   Genes: k141_132_23 or k141_253_7

136. Hydroxymethylpyrimidine kinase (ATP), EC 2.7.1.49
   4-Amino-5-hydroxymethyl-2-methylpyrimidine + ATP → 4-Amino-2-methyl-5-phosphomethylpyrimidine + ADP + H+  (cytosol)
   Genes: k141_253_6 or k141_279_60 or k141_318_11 or k141_318_16

137. Isochorismate synthase, EC 5.4.4.2
   Chorismate ⇌ Isochorismate  (cytosol)
   Genes: k141_138_81 or k141_249_35

138. Isochorismatase, EC 3.3.2.1
   H2O + Isochorismate → 2,3-Dihydro-2,3-dihydroxybenzoate + Pyruvate  (cytosol)
   Genes: k141_249_33

139. Lipoate-ATP adenylate transferase, EC 2.7.7.63, 6.3.1.20
   ATP + Lipoate + H+ → Lipoyl-AMP + Diphosphate  (cytosol)
   Genes: k141_214_26

140. Lipoyl-adenylate protein ligase
   Lipoyl-AMP → AMP + Lipoate (protein bound)  (cytosol)
   Genes: k141_214_26

141. 3-methyl-2-oxobutanoate hydroxymethyltransferase, EC 2.1.2.11
   3-Methyl-2-oxobutanoate + H2O + 5,10-Methylenetetrahydrofolate → 2-Dehydropantoate + 5,6,7,8-Tetrahydrofolate  (cytosol)
   Genes: k141_265_2

142. 2-dehydropantoate 2-reductase, EC 1.1.1.169
   2-Dehydropantoate + H+ + NADPH → NADP+ + (R)-Pantoate  (cytosol)
   Genes: k141_132_22 or k141_63_10

143. NAD diphosphatase, EC 3.6.1.22, 3.6.1.9
   H2O + NAD+ → AMP + 2 H+ + NMN  (cytosol)
   Genes: k141_210_17 or k141_318_9

144. Nicotinamide-nucleotide adenylyltransferase, EC 2.7.7.1, 2.7.7.18
   ATP + H+ + NMN → NAD+ + Diphosphate  (cytosol)
   Genes: k141_214_22 or k141_302_10

145. Nicotinamide-nucleotide amidase, EC 3.5.1.42
   H2O + NMN → Ammonium + Nicotinate D-ribonucleotide  (cytosol)
   Genes: k141_80_40

146. NMN nucleosidase, EC 3.2.2.14
   H2O + NMN → H+ + Nicotinamide + Alpha-D-Ribose 5-phosphate  (cytosol)
   Genes: k141_302_15

147. Nicotinamidase, EC 3.5.1.19
   H2O + Nicotinamide → Nicotinate + Ammonium  (cytosol)
   Genes: k141_176_76 or k141_63_69

148. Nicotinic acid mononucleotide pyrophosphorylase, EC 6.3.4.21
   ATP + H2O + Nicotinate + 5-Phospho-alpha-D-ribose 1-diphosphate → ADP + Nicotinate D-ribonucleotide + Phosphate + Diphosphate  (cytosol)
   Genes: k141_18_23

149. NAD kinase, EC 2.7.1.23
   ATP + NAD+ → ADP + H+ + NADP+  (cytosol)
   Genes: k141_100_56

150. NAD synthase (nh3), EC 6.3.1.5, 6.3.5.1
   ATP + Deamino-NAD+ + Ammonium → AMP + H+ + NAD+ + Diphosphate  (cytosol)
   Genes: k141_176_48

151. Nmn hydrolysis, EC 3.1.3.-, 3.1.3.5
   H2O + NMN → Phosphate + N Ribosylnicotinamide  (extracellular space)
   Genes: k141_80_113

152. Pyridoxamine kinase, EC 2.7.1.35
   ATP + Pyridoxamine → ADP + H+ + Pyridoxamine 5'-phosphate  (cytosol)
   Genes: k141_279_60 or k141_318_16

153. Ribosylnicotinamide kinase, EC 2.7.1.22
   ATP + N Ribosylnicotinamide → ADP + H+ + NMN  (cytosol)
   Genes: k141_214_22

154. L threonine phosphate decarboxylase, EC 4.1.1.81
   H+ + L-Threonine O-3-phosphate → D-1-Aminopropan-2-ol O-phosphate + CO2  (cytosol)
   Genes: k141_242_69

155. Thiamine kinase, EC 2.7.1.89
   ATP + Thiamin → ADP + H+ + Thiamin monophosphate  (cytosol)
   Genes: k141_266_39

156. Tyrosine lyase, EC 4.1.99.19
   S-Adenosyl-L-methionine + NADPH + L-Tyrosine → P-Cresol + 5'-Deoxyadenosine + Dehydroglycine + H+ + L-Methionine + NADP+  (cytosol)
   Genes: k141_210_11

157. Fe(III) reduction
   FADH2 + 2 Iron (Fe3+) → FAD + 2 Fe2+ + 2 H+  (cytosol)
   Genes: k141_63_89

158. Iron-sulfur cluster repair
   [3Fe-4S] damaged iron-sulfur cluster + Fe2+ → [4Fe-4S] iron-sulfur cluster  (cytosol)
   Genes: k141_19_13

159. Iron-sulfur cluster damage (nitrous oxide, spontaneous)
   2 [4Fe-4S] iron-sulfur cluster + 2 H+ + 2 Nitric oxide → 2 [3Fe-4S] damaged iron-sulfur cluster + 2 Iron (Fe3+) + H2O + Nitrous oxide  (cytosol)
   Genes: none (spontaneous)

Genes: k141_266_10, k141_283_15, k141_268_80, k141_268_81, k141_214_7, k141_214_6, k141_40_26, k141_176_120, k141_185_23, k141_266_48, k141_266_49, k141_286_15, k141_22_2, k141_266_39, k141_261_6, k141_304_32, k141_63_80, k141_210_15, k141_132_33, k141_137_1, k141_265_6, k141_304_55, k141_261_106, k141_114_9, k141_141_8, k141_268_14, k141_318_47, k141_21_28, k141_318_33, k141_284_33, k141_268_23, k141_99_32, k141_249_32, k141_266_52, k141_249_34, k141_128_46, k141_178_6, k141_280_47, k141_318_23, k141_327_63, k141_138_130, k141_286_16, k141_23_34, k141_80_86, k141_138_78, k141_261_139, k141_279_10, k141_23_52, k141_99_21, k141_128_36, k141_132_26, k141_18_3, k141_327_82, k141_176_174, k141_256_35, k141_280_44, k141_61_33, k141_63_54, k141_176_68, k141_327_13, k141_327_10, k141_132_22, k141_63_10, k141_40_38, k141_132_27, k141_247_34, k141_176_87, k141_274_5, k141_249_46, k141_63_89, k141_80_111, k141_80_112, k141_256_15, k141_266_116, k141_318_28, k141_96_14, k141_19_13, k141_327_86, k141_18_29, k141_23_26, k141_40_21, k141_280_92, k141_325_15, k141_280_95, k141_80_32, k141_114_7, k141_302_35, k141_318_1, k141_40_39, k141_185_175, k141_23_69, k141_325_53, k141_279_41, k141_185_105, k141_21_20, k141_244_20, k141_40_9, k141_167_45, k141_63_14, k141_132_16, k141_132_23, k141_253_7, k141_63_38, k141_253_6, k141_279_60, k141_318_11, k141_318_16, k141_138_81, k141_249_35, k141_249_33, k141_184_36, k141_325_58, k141_214_26, k141_167_62, k141_80_93, k141_80_94, k141_265_2, k141_210_17, k141_318_9, k141_100_56, k141_176_48, k141_18_23, k141_214_22, k141_302_10, k141_80_40, k141_302_15, k141_80_113, k141_176_76, k141_63_69, k141_327_5, k141_327_75, k141_173_8, k141_138_126, k141_63_88, k141_63_82, k141_184_20, k141_138_80, k141_265_3, k141_279_58, k141_327_57, k141_304_45, k141_261_116, k141_138_135, k141_184_14, k141_132_32, k141_261_33, k141_45_12, k141_63_46, k141_32_3, k141_256_24, k141_325_27, k141_114_5, k141_63_95, k141_325_32, k141_302_30, k141_63_58, k141_261_132, k141_279_32, k141_249_42, k141_244_21, k141_256_14, k141_138_79, k141_185_31, k141_138_76, k141_327_74, k141_138_41, k141_138_77, k141_21_27, k141_242_69, k141_132_30, k141_210_11, k141_261_53, k141_279_16, k141_304_9, k141_132_24, k141_210_13, k141_210_10, k141_210_12, k141_210_14, k141_63_36, k141_63_37, k141_210_18